# Bacterial secretion system - Streptomyces sp. SAT1
KEGG pathway strt03070
Organism: Streptomyces sp. SAT1 (Prokaryotes > Bacteria > Actinomycetota > Streptomyces)
Projected from a reference pathway through KEGG orthologs, so not all of it need apply to this organism.
Class: Environmental Information Processing > Membrane transport

[Genes]
* A8713_05200: protein-export membrane protein SecD [K03072]
* A8713_16360: protein translocase subunit SecDF [K12257]
* A8713_05195: protein-export membrane protein SecF [K03074]
* A8713_18525: preprotein translocase subunit SecE [K03073]
* A8713_07185: preprotein translocase subunit SecG [K03075]
* A8713_18780: preprotein translocase subunit SecY [K03076]
* A8713_05205: preprotein translocase subunit YajC [K03210]
* A8713_11460: hypothetical protein [K03217]
* A8713_15735: membrane protein insertase YidC [K03217]
* A8713_12110: preprotein translocase subunit SecA [K03070; EC 7.4.2.8]
* A8713_22800: signal recognition particle-docking protein FtsY [K03110]
* A8713_22835: signal recognition particle protein [K03106; EC 3.6.5.4]
* A8713_05780: preprotein translocase subunit TatA [K03116]
* A8713_20695: preprotein translocase [K03117]
* A8713_05775: twin arginine-targeting protein translocase TatC [K03118]
